Cell wall biosynthesis in Weissella koreensis KACC 15510
Subsystem of AGORA2 Weissella koreensis KACC 15510, a genome-scale metabolic model of Weissella koreensis KACC 15510, version 2.01. It holds 38 reactions and 21 genes.

1. CDP-glycerol polyglycerophosphate glycerophosphotransferase
   N-Acetyl-beta-D-mannosaminyl-1,4-N-acetyl-D- glucosaminyldiphosphoundecaprenol + 45 CDPglycerol <-> 45 CMP + 45 H+ + Prenol-45n teichoic acid  (cytosol)

2. D-alanine-polyphosphoribitol ligase
   45 D-alanine + 45 ATP + Prenol-45n teichoic acid -> 45 AMP + 45 H2O + 45 Diphosphate + Prenol-45n teichoic acid-alanine substituted  (cytosol)

3. Teichoic acid D-alanine substituted export
   Peptidoglycan polymer (n-1 subunits) + Prenol-45n teichoic acid-alanine substituted <-> glycerol teichoic acid (n=45), linked, D-ala substituted + Undecaprenyl phosphate  (cytosol)
   Genes: WKK_RS05985 and WKK_RS05980

4. UDP-N-acetylglucosamine:undecaprenylphosphate N-acetylglucosamine -1-phosphate transferase, EC 2.7.8.33
   UDP-N-acetyl-alpha-D-glucosamine(2-) + Undecaprenyl phosphate -> UMP + Undecaprenyl diphospho N-acetyl-glucosamine  (cytosol)

5. Minor teichoic acid synthesis (n=30)
   H2O + 30 UDP-N-acetyl-D-galactosamine(2-) + 30 UDPglucose <-> minor teichoic acid (acetylgalactosamine glucose phosphate, n=30) + 30 UDP + 30 UMP  (cytosol)

6. phospho-N-acetylmuramoyl-pentapeptide-transferase (gamma-glutamate), EC 2.7.8.13
   UDP-N-acetylmuramoyl-L-alanyl-gamma-D-glutamyl-L-lysyl-D-alanyl-D-alanine + Undecaprenyl phosphate -> Undecaprenyl-diphospho-N-acetylmuramoyl-L-alanyl-gamma-D-glutamyl-L-lysyl-D-alanyl-D-alanine + UMP  (cytosol)
   Genes: mraY [WKK_RS01195]

7. UDP-N-acetylglucosamine-N-acetylmuramyl-(pentapeptide)pyrophosphoryl-undecaprenol N-acetylglucosamine transferase, EC 2.4.1.227
   Undecaprenyl-diphospho-N-acetylmuramoyl-L-alanyl-gamma-D-glutamyl-L-lysyl-D-alanyl-D-alanine + UDP-N-acetyl-alpha-D-glucosamine(2-) -> H+ + Undecaprenyl-diphospho-N-acetylmuramoyl-(N-acetylglucosamine)-L-alanyl-gamma-D-glutamyl-L-lysyl-D-alanyl-D-alanine + UDP  (cytosol)
   Genes: murG [WKK_RS01185]

8. glutamine synthetase (uaaGgla), EC 6.3.1.2
   ATP + Ammonium + Undecaprenyl-diphospho-N-acetylmuramoyl-(N-acetylglucosamine)-L-alanyl-gamma-D-glutamyl-L-lysyl-D-alanyl-D-alanine -> ADP + H+ + phosphate + Undecaprenyl-diphospho-N-acetylmuramoyl-(N-acetylglucosamine)-L-alanyl-D-isoglutaminyl-L-lysyl-D-alanyl-D-alanine  (cytosol)
   Genes: glnA [WKK_RS04775]

9. phospho-N-acetylmuramoyl-pentapeptide-transferase (meso-2,6-diaminopimelate), EC 2.7.8.13
   Undecaprenyl phosphate + UDP-N-acetylmuramoyl-L-alanyl-D-glutamyl-meso-2,6-diaminopimeloyl-D-alanyl-D-alanine -> Undecaprenyl-diphospho-N-acetylmuramoyl-L-alanyl-D-glutamyl-meso-2,6-diaminopimeloyl-D-alanyl-D-alanine + UMP  (cytosol)
   Genes: mraY [WKK_RS01195]

10. UDP-N-acetylglucosamine-N-acetylmuramyl-(pentapeptide)pyrophosphoryl-undecaprenol N-acetylglucosamine transferase, EC 2.4.1.227
   UDP-N-acetyl-alpha-D-glucosamine(2-) + Undecaprenyl-diphospho-N-acetylmuramoyl-L-alanyl-D-glutamyl-meso-2,6-diaminopimeloyl-D-alanyl-D-alanine -> H+ + Undecaprenyl-diphospho-N-acetylmuramoyl-(N-acetylglucosamine)-L-ala-D-glu-meso-2,6-diaminopimeloyl-D-ala-D-ala + UDP  (cytosol)
   Genes: murG [WKK_RS01185]

11. glutamine synthetase (uaagmda), EC 6.3.1.2
   ATP + Ammonium + Undecaprenyl-diphospho-N-acetylmuramoyl-(N-acetylglucosamine)-L-ala-D-glu-meso-2,6-diaminopimeloyl-D-ala-D-ala -> ADP + H+ + phosphate + Undecaprenyl-diphospho-N-acetylmuramoyl-(N-acetylglucosamine)-L-alanyl-D-glutaminyl-meso-2,6-diaminopimeloyl-D-alanyl-D-alanine  (cytosol)
   Genes: glnA [WKK_RS04775]

12. Peptidoglycan subunit synthesis
   Peptidoglycan polymer (n-1 subunits) + H+ + Undecaprenyl-diphospho-N-acetylmuramoyl-(N-acetylglucosamine)-L-ala-D-glu-meso-2,6-diaminopimeloyl-D-ala-D-ala -> Peptidoglycan polymer (n subunits) + CO2 + Undecaprenyl diphosphate  (cytosol)
   Genes: WKK_RS06270 or WKK_RS01390

13. undecaprenyl-diphosphatase, EC 3.6.1.27
   H2O + Undecaprenyl diphosphate -> H+ + phosphate + Undecaprenyl phosphate  (cytosol)
   Genes: WKK_RS03945

14. Teichoic acid glucose substituted export
   Peptidoglycan polymer (n-1 subunits) + Prenol-45n teichoic acid-glucose substituted <-> glycerol teichoic acid (n=45), linked, glucose substituted + Undecaprenyl phosphate  (cytosol)
   Genes: WKK_RS05980 and WKK_RS05985

15. Teichoic acid unsubstituted export
   Peptidoglycan polymer (n-1 subunits) + Prenol-45n teichoic acid <-> glycerol teichoic acid (n=45), linked, unsubstituted + Undecaprenyl phosphate  (cytosol)
   Genes: WKK_RS05985 and WKK_RS05980

16. Polyglycerol-phosphate alpha-glucosyltransferase
   Prenol-45n teichoic acid + 45 UDPglucose <-> 45 H+ + Prenol-45n teichoic acid-glucose substituted + 45 UDP  (cytosol)
   Genes: WKK_RS04420 or WKK_RS06770 or WKK_RS03640 or asp1 [WKK_RS04415]

17. glucosamine-1-phosphate N-acetyltransferase, EC 2.3.1.157
   Acetyl-CoA + D-Glucosamine 1-phosphate -> N-Acetyl-D-glucosamine 1-phosphate + CoA + H+  (cytosol)
   Genes: glmU [WKK_RS02525] and glmU [WKK_RS02525]

18. glutamine synthetase (uaaAgld), EC 6.3.1.2
   ATP + Ammonium + Undecaprenyl-diphospho-N-acetylmuramoyl-(N-acetylglucosamine)-L-alanyl-D-glutamyl-L-lysyl-D-alanyl-D-alanine -> ADP + H+ + phosphate + Undecaprenyl-diphospho-N-acetylmuramoyl-(N-acetylglucosamine)-L-alanyl-D-glutaminyl-L-lysyl-D-alanyl-D-alanine  (cytosol)
   Genes: glnA [WKK_RS04775]

19. Hexadecanoyl(palmitoyl)-glycerol-3-phosphate O-acyltransferase
   Glycerol 3-phosphate + fa6coa,Iso-C16:0 CoA Isohexadecanoyl-CoA <-> 1-hexadecanoyl-sn-glycerol 3-phosphate + CoA  (cytosol)
   Genes: plsX [WKK_RS00580] and plsY [WKK_RS06065]

20. phosphoglucosamine mutase, EC 5.4.2.10
   D-Glucosamine 1-phosphate <-> D-Glucosamine 6-phosphate  (cytosol)
   Genes: glmM [WKK_RS01935]

21. Stearoyl-glycerol-3-phosphate O-acyltransferase
   Glycerol 3-phosphate + Stearoyl-CoA (n-C18:0CoA) -> 1-octadecanoyl-sn-glycerol 3-phosphate + CoA  (cytosol)
   Genes: plsX [WKK_RS00580] and plsY [WKK_RS06065]

22. Tetradecanoyl-CoA(myristoyl)-glycerol-3-phosphate O-acyltransferase
   Glycerol 3-phosphate + Tetradecanoyl-CoA (n-C14:0CoA) <-> 1-tetradecanoyl-sn-glycerol 3-phosphate + CoA  (cytosol)
   Genes: plsY [WKK_RS06065] and plsX [WKK_RS00580]

23. Myristoyl-lipoteichoic acid synthesis n=24 linked glucose substituted
   Myristoyllipoteichoic acid (n=24), linked, unsubstituted + 24 UDPglucose <-> 24 H+ + Myristoyllipoteichoic acid (n=24), linked, glucose substituted + 24 UDP  (cytosol)
   Genes: WKK_RS03640 or asp1 [WKK_RS04415] or WKK_RS04420 or WKK_RS06770

24. Palmitoyl-lipoteichoic acid synthesis n=24 linked glucose substituted
   Palmitoyllipoteichoic acid (n=24), linked, unsubstituted + 24 UDPglucose <-> 24 H+ + Palmitoyllipoteichoic acid (n=24), linked, glucose substituted + 24 UDP  (cytosol)
   Genes: WKK_RS03640 or asp1 [WKK_RS04415] or WKK_RS06770 or WKK_RS04420

25. Stearoyl-lipoteichoic acsd synthesis n=24 linked glucose substituted
   Stearoyllipoteichoic acid (n=24), linked, unsubstituted + 24 UDPglucose <-> 24 H+ + Stearoyllipoteichoic acid (n=24), linked, glucose substituted + 24 UDP  (cytosol)
   Genes: asp1 [WKK_RS04415] or WKK_RS03640 or WKK_RS04420 or WKK_RS06770

26. Anteisopentadecanoyl-lipoteichoic acid synthesis n=24 linked glucose substituted
   Anteisopentadecanoyllipoteichoic acid (n=24), linked, unsubstituted + 24 UDPglucose <-> Anteisopentadecanoyllipoteichoic acid (n=24), linked, glucose substituted + 24 H+ + 24 UDP  (cytosol)
   Genes: WKK_RS06770 or WKK_RS04420 or WKK_RS03640 or asp1 [WKK_RS04415]

27. Anteisoheptadecanoyl-lipoteichoic acid synthesis n=24 linked glucose substituted
   Anteisoheptadecanoyllipoteichoic acid (n=24), linked, unsubstituted + 24 UDPglucose <-> Anteisoheptadecanoyllipoteichoic acid (n=24), linked, glucose substituted + 24 H+ + 24 UDP  (cytosol)
   Genes: WKK_RS06770 or WKK_RS04420 or asp1 [WKK_RS04415] or WKK_RS03640

28. Isotetradecanoyl-lipoteichoic acid synthesis n=24 linked glucose substituted
   Isotetradecanoyllipoteichoic acid (n=24), linked, unsubstituted + 24 UDPglucose <-> 24 H+ + Isotetradecanoyllipoteichoic acid (n=24), linked, glucose substituted + 24 UDP  (cytosol)
   Genes: WKK_RS06770 or WKK_RS04420 or asp1 [WKK_RS04415] or WKK_RS03640

29. Isopentadecanoyl-lipoteichoic acid synthesis n=24 linked glucose substituted
   Isopentadecanoyllipoteichoic acid (n=24), linked, unsubstituted + 24 UDPglucose <-> 24 H+ + Isopentadecanoyllipoteichoic acid (n=24), linked, glucose substituted + 24 UDP  (cytosol)
   Genes: WKK_RS03640 or asp1 [WKK_RS04415] or WKK_RS06770 or WKK_RS04420

30. Isohexadecanoyl-lipoteichoic acid synthesis n=24 linked glucose substituted
   Isohexadecanoyllipoteichoic acid (n=24), linked, unsubstituted + 24 UDPglucose <-> 24 H+ + Isohexadecanoyllipoteichoic acid (n=24), linked, glucose substituted + 24 UDP  (cytosol)
   Genes: WKK_RS06770 or WKK_RS04420 or asp1 [WKK_RS04415] or WKK_RS03640

31. Isoheptadecanoyl-lipoteichoic acid synthesis n=24 linked glucose substituted
   Isoheptadecanoyllipoteichoic acid (n=24), linked, unsubstituted + 24 UDPglucose <-> 24 H+ + Isoheptadecanoyllipoteichoic acid (n=24), linked, glucose substituted + 24 UDP  (cytosol)
   Genes: WKK_RS04420 or WKK_RS06770 or asp1 [WKK_RS04415] or WKK_RS03640

32. UDP-N-acetylenolpyruvoylglucosamine reductase, EC 1.1.1.158
   H+ + NADPH + UDP-N-acetyl-3-O-(1-carboxyvinyl)-D-glucosamine -> NADP+ + UDP-N-acetylmuramate  (cytosol)
   Genes: murB [WKK_RS01955]

33. UDP-N-acetylmuramoyl-L-alanine synthetase, EC 6.3.2.8
   L-alanine + ATP + UDP-N-acetylmuramate -> ADP + H+ + phosphate + UDP-N-acetylmuramoyl-L-alanine  (cytosol)
   Genes: murC [WKK_RS06670]

34. UDP-N-acetylmuramoyl-L-alanyl-D-glutamate synthetase, EC 6.3.2.9
   ATP + D-Glutamate + UDP-N-acetylmuramoyl-L-alanine -> ADP + H+ + phosphate + UDP-N-acetylmuramoyl-L-alanyl-D-glutamate  (cytosol)
   Genes: murD [WKK_RS01190]

35. UDP-N-acetylmuramoyl-L-alanyl-D-glutamyl-meso-2,6-diaminopimelate synthetase, EC 6.3.2.13
   meso-2,6-Diaminoheptanedioate + ATP + UDP-N-acetylmuramoyl-L-alanyl-D-glutamate -> ADP + H+ + phosphate + UDP-N-acetylmuramoyl-L-alanyl-D-gamma-glutamyl-meso-2,6-diaminopimelate  (cytosol)

36. UDP-N-acetylmuramoyl-L-alanyl-D-glutamyl-meso-2,6-diaminopimeloyl-D-alanyl-D-alanine synthetase, EC 6.3.2.15
   D-Alanyl-D-alanine + ATP + UDP-N-acetylmuramoyl-L-alanyl-D-gamma-glutamyl-meso-2,6-diaminopimelate -> ADP + H+ + phosphate + UDP-N-acetylmuramoyl-L-alanyl-D-glutamyl-meso-2,6-diaminopimeloyl-D-alanyl-D-alanine  (cytosol)

37. Undecaprenyl diphosphate synthase, EC 2.5.1.31
   Farnesyl diphosphate + 8 Isopentenyl diphosphate -> 8 Diphosphate + Undecaprenyl diphosphate  (cytosol)
   Genes: WKK_RS04880

38. URFGTT, EC 2.1.1.-
   2-Octaprenyl-6-methoxy-1,4-benzoquinone + S-Adenosyl-L-methionine -> 2-Octaprenyl-3-methyl-6-methoxy-1,4-benzoquinone + S-Adenosyl-L-homocysteine + H+  (cytosol)
   Genes: WKK_RS01005

Genes: glmU, glnA, plsX, plsY, mraY, WKK_RS06270, WKK_RS01390, glmM, WKK_RS04420, WKK_RS06770, WKK_RS03640, asp1, WKK_RS05985, WKK_RS05980, murG, murD, murC, murB, WKK_RS03945, WKK_RS04880, WKK_RS01005